Klebsiella_pneumoniae_subsp._pneumoniae_HS11286_Metacyc (JunGeng/Microbiota-D3): 1-butanol autotrophic biosynthesis (engineered)
Organism: Klebsiella pneumoniae subsp. pneumoniae HS11286
5 reactions and 8 genes.

reaction | equation | compartment | EC | gene rule | PMID
2,3-bisphosphoglycerate-independent phosphoglycerate mutase;2,3-bisphosphoglycerate-dependent phosphoglycerate mutase;cofactor-independent phosphoglycerate mutase | 2-phospho-D-glycerate ⇌ 3-phospho-D-glycerate | system | 5.4.2.12 | KPHS_51160 [YP_005229416.1] | -
phosphoglycerate kinase;3-phosphoglycerate kinase | ATP + 3-phospho-D-glycerate ⇌ ADP + 3-phospho-D-glyceroyl-phosphate | system | 2.7.2.3 | KPHS_44210 [YP_005228721.1] | -
enolase;phosphoglycerate enolase;phosphopyruvate hydratase | 2-phospho-D-glycerate ⇌ phosphoenolpyruvate + H2O | system | 4.2.1.11 | KPHS_42000 [YP_005228500.1] | -
pyruvate kinase | ADP + phosphoenolpyruvate + H+ → ATP + pyruvate | system | 2.7.1.40 | KPHS_31180 [YP_005227418.1] or KPHS_33900 [YP_005227690.1] | -
pyruvate dehydrogenase | CoA + NAD+ + pyruvate → acetyl-CoA + CO2 + NADH | system | - | KPHS_08390 [YP_005225139.1] or KPHS_08400 [YP_005225140.1] or KPHS_09960 [YP_005225296.1] | -

Genes: KPHS_51160, KPHS_42000, KPHS_08390, KPHS_08400, KPHS_09960, KPHS_44210, KPHS_31180, KPHS_33900